AGORA2 Clostridium acetobutylicum DSM 1731: Purine catabolism
Organism: Clostridium acetobutylicum DSM 1731
10 reactions and 8 genes.

reaction | equation | compartment | EC | gene rule | PMID
5aizc decarboxylase | 5-amino-1-(5-phospho-D-ribosyl)imidazole-4-carboxylate + H+ -> 5-amino-1-(5-phospho-D-ribosyl)imidazole + CO2 | cytosol | 4.1.1.21 | (unknown gene and purE [SMB_RS07215]) or purE [SMB_RS07215] | -
Adenosine Deaminase | Adenosine + H2O + H+ -> Inosine + Ammonium | cytosol | 3.5.4.4 | add [SMB_RS15385] | -
Purine-Nucleoside Phosphorylase (Inosine) | Inosine + phosphate <-> Hypoxanthine + alpha-D-Ribose 1-phosphate | cytosol | 2.4.2.1, 2.4.2.15 | SMB_RS10585 | -
Purine-Nucleoside Phosphorylase (Deoxyinosine) | Deoxyinosine + phosphate <-> 2-Deoxy-D-ribose 1-phosphate + Hypoxanthine | cytosol | 2.4.2.1, 2.4.2.4 | SMB_RS10585 | -
Purine-Nucleoside Phosphorylase (Deoxyadenosine) | 2-deoxyadenosine + phosphate <-> 2-Deoxy-D-ribose 1-phosphate + Adenine | cytosol | 2.4.2.1 | SMB_RS10585 | -
Purine-Nucleoside Phosphorylase (Deoxyguanosine) | Deoxyguanosine + phosphate <-> 2-Deoxy-D-ribose 1-phosphate + Guanine | cytosol | 2.4.2.1, 2.4.2.4 | SMB_RS10585 | -
Guanine Deaminase | Guanine + H2O + H+ -> Ammonium + Xanthine | cytosol | 3.5.4.3 | SMB_RS01565 | -
xanthine phosphoribosyltransferase | 5-Phospho-alpha-D-ribose 1-diphosphate + Xanthine -> Diphosphate + Xanthosine 5-phosphate | cytosol | 2.4.2.22, 2.4.2.8 | hpt [SMB_RS16410] or SMB_RS04605 | -
Purine-Nucleoside Phosphorylase (Guanosine) | Guanosine + phosphate <-> Guanine + alpha-D-Ribose 1-phosphate | cytosol | 2.4.2.1, 2.4.2.15 | SMB_RS10585 | -
5-Nucleotidase (IMP) | H2O + IMP -> Inosine + phosphate | cytosol | 3.1.3.5, 3.1.3.99 | SMB_RS10095 or SMB_RS01975 | -

Genes: purE, add, SMB_RS01565, SMB_RS10095, SMB_RS01975, SMB_RS10585, hpt, SMB_RS04605